GCA_025147485.1 (dienerlab/2026_strain_course): 6-hydroxymethyl-dihydropterin diphosphate biosynthesis IV (Plasmodium)
Organism: an organism or community that the file does not name
5 reactions and 1 gene.

reaction | equation | compartment | EC | gene rule | PMID
rxn00299_c0: GTP 7,8-8,9-dihydrolase | H2O + GTP => 2 H+ + Formate + 7,8-Dihydroneopterin 3'-triphosphate | cytosol | 3.5.4.16 | CP102263_1_158 | -
rxn03419_c0: formamidopyrimidine nucleoside triphosphate amidohydrolase | H2O + Formamidopyrimidine nucleoside triphosphate <=> H+ + Formate + 2,5-Diaminopyrimidine nucleoside triphosphate | cytosol | 3.5.4.16 | CP102263_1_158 | -
rxn03421_c0: 2,5-Diaminopyrimidine nucleoside triphosphate mutase | 2,5-Diaminopyrimidine nucleoside triphosphate <=> 2,5-Diamino-6-(5'-triphosphoryl-3',4'-trihydroxy-2'-oxopentyl)- amino-4-oxopyrimidine | cytosol | 3.5.4.16 | CP102263_1_158 | -
rxn03174_c0: 2-Amino-4-hydroxy-6-(erythro-1,2,3-trihydroxypropyl) dihydropteridine triphosphate hydrolase | 2,5-Diamino-6-(5'-triphosphoryl-3',4'-trihydroxy-2'-oxopentyl)- amino-4-oxopyrimidine => H2O + 7,8-Dihydroneopterin 3'-triphosphate | cytosol | 3.5.4.16 | CP102263_1_158 | -
rxn00302_c0: GTP 8,9-hydrolase | H2O + GTP => H+ + Formamidopyrimidine nucleoside triphosphate | cytosol | 3.5.4.16 | CP102263_1_158 | -